Cardiolipin Biosynthesis CL(i-13:0/i-24:0/i-18:0/i-20:0) (SMP0060731, PW061681)

Organism: Homo sapiens
Category: Disease

Description
Cardiolipin (CL) is an important component of the inner mitochondrial membrane where it constitutes about 20% of the total lipid composition. It is essential for the optimal function of numerous enzymes that are involved in mitochondrial energy metabolism. (Wikipedia) Cardiolipin biosynthesis occurs mainly in the mitochondria, but there also exists an alternative synthesis route for CDP-diacylglycerol that takes place in the endoplasmic reticulum. This second route may supplement this pathway. All membrane-localized enzymes are coloured dark green in the image. First, dihydroxyacetone phosphate (or glycerone phosphate) from glycolysis is used by the cytosolic enzyme glycerol-3-phosphate dehydrogenase [NAD(+)] to synthesize sn-glycerol 3-phosphate. Second, the mitochondrial outer membrane enzyme glycerol-3-phosphate acyltransferase esterifies an acyl-group to the sn-1 position of sn-glycerol 3-phosphate to form 1-acyl-sn-glycerol 3-phosphate (lysophosphatidic acid or LPA). Third, the enzyme 1-acyl-sn-glycerol-3-phosphate acyltransferase converts LPA into phosphatidic acid (PA or 1,2-diacyl-sn-glycerol 3-phosphate) by esterifying an acyl-group to the sn-2 position of the glycerol backbone. PA is then transferred to the inner mitochondrial membrane to continue cardiolipin synthesis. Fourth, magnesium-dependent phosphatidate cytidylyltransferase catalyzes the conversion of PA into CDP-diacylglycerol. Fifth, CDP-diacylglycerol--glycerol-3-phosphate 3-phosphatidyltransferase synthesizes phosphatidylglycerophosphate (PGP). Sixth, phosphatidylglycerophosphatase and protein-tyrosine phosphatase dephosphorylates PGP to form phosphatidylglycerol (PG). Last, cardiolipin synthase catalyzes the synthesis of cardiolipin by transferring a phosphatidyl group from a second CDP-diacylglycerol to PG. It requires a divalent metal cation cofactor. Newly synthesized cardiolipins undergo remodeling, a process carried out by the enzyme tafazzin. A mutated tafazzin gene disrupts this post-synthetic remodeling and causes Barth syndrome (BTHS), an X-linked human disease (PMID: 16973164). BTHS patients seem to lack acyl specificity and consequently, many potential cardiolipin species can exist (PMID: 16226238).

Proteins
Phosphatidate cytidylyltransferase 2 (CDS2, O95674); Cardiolipin synthase (CRLS1, Q9UJA2); CDP-diacylglycerol--glycerol-3-phosphate 3-phosphatidyltransferase, mitochondrial (PGS1, Q32NB8); Glycerol-3-phosphate acyltransferase 1, mitochondrial (GPAM, Q9HCL2); Glycerol-3-phosphate dehydrogenase [NAD(+)], cytoplasmic (GPD1, P21695); Phosphatidylglycerophosphatase and protein-tyrosine phosphatase 1 (PTPMT1, Q8WUK0); 1-acyl-sn-glycerol-3-phosphate acyltransferase epsilon (AGPAT5, Q9NUQ2)

Metabolites
CDP-DG(i-13:0/i-24:0); CDP-DG(i-18:0/i-20:0); CL(i-13:0/i-24:0/i-18:0/i-20:0); Coenzyme A; Cytidine monophosphate; Cytidine triphosphate; Dihydroxyacetone phosphate; Glycerol 3-phosphate; Hydrogen Ion; Isotetracosanoyl-CoA; Isotridecanoyl-CoA; LPA(i-13:0/0:0); NAD; NADH; PA(i-13:0/i-24:0); PG(i-13:0/i-24:0); PGP(i-13:0/i-24:0); Phosphate; Pyrophosphate; Water

Steps
1. NADH + Dihydroxyacetone phosphate + Hydrogen Ion => NAD + Glycerol 3-phosphate; catalysed by Glycerol-3-phosphate dehydrogenase [NAD(+)], cytoplasmic (GPD1)
2. Isotridecanoyl-CoA + Glycerol 3-phosphate => Coenzyme A + LPA(i-13:0/0:0); catalysed by Glycerol-3-phosphate acyltransferase 1, mitochondrial (GPAM)
3. Isotetracosanoyl-CoA + LPA(i-13:0/0:0) => Coenzyme A + PA(i-13:0/i-24:0); catalysed by 1-acyl-sn-glycerol-3-phosphate acyltransferase epsilon (AGPAT5)
4. Cytidine triphosphate + PA(i-13:0/i-24:0) => CDP-DG(i-13:0/i-24:0) + Pyrophosphate; catalysed by Phosphatidate cytidylyltransferase 2 (CDS2); EC 2.7.7.41
5. CDP-DG(i-13:0/i-24:0) + Glycerol 3-phosphate => Cytidine monophosphate + PGP(i-13:0/i-24:0); catalysed by CDP-diacylglycerol--glycerol-3-phosphate 3-phosphatidyltransferase, mitochondrial (PGS1); EC 2.7.8.5
6. Water + PGP(i-13:0/i-24:0) => PG(i-13:0/i-24:0) + Phosphate; catalysed by Phosphatidylglycerophosphatase and protein-tyrosine phosphatase 1 (PTPMT1)
7. PG(i-13:0/i-24:0) + CDP-DG(i-18:0/i-20:0) => Cytidine monophosphate + CL(i-13:0/i-24:0/i-18:0/i-20:0); catalysed by Cardiolipin synthase (CRLS1)

Linked pathways
Glycolysis via Dihydroxyacetone phosphate

References
PMID 16678169, PMID 21173190, PMID 22409430, PMID 18238778, PMID 16460752, PMID 24549054, PMID 7772607, PMID 14702039, PMID 17974005